One subsystem of Path2Models BMID000000140733, a genome-scale metabolic model of Helicobacter pylori (strain ATCC 700392 / 26695): 21 reactions and 15 genes.
The model assigns no subsystems; reactions are grouped by the KEGG pathway of their KEGG reaction, so a group may be only a fragment of its pathway. Arrows are two-way because the pipeline did not curate directions.

1. ATP:L-aspartate 4-phosphotransferase, EC 2.7.2.4
   ATP + L-aspartate(1-) <-> 4-phosphonato-L-aspartic acid(2-) + ADP  (intracellular)
   Genes: HP1229

2. L-Aspartate-4-semialdehyde:NADP+ oxidoreductase (phosphorylating), EC 1.2.1.11
   H(+) + 4-phosphonato-L-aspartic acid(2-) + NADPH <-> L-aspartate 4-semialdehyde + NADP(+) + phosphate  (intracellular)
   Genes: HP1189

3. L-Homoserine:NAD+ oxidoreductase, EC 1.1.1.3
   H(+) + NADH(2-) + L-aspartate 4-semialdehyde <-> L-homoserine zwitterion + NAD(+)  (intracellular)
   Genes: HP0822

4. L-homoserine:NADP+ oxidoreductase, EC 1.1.1.3
   H(+) + L-aspartate 4-semialdehyde + NADPH <-> L-homoserine zwitterion + NADP(+)  (intracellular)
   Genes: HP0822

5. Methylthioadenosine methylthioribohydrolase, EC 3.2.2.16, 3.2.2.9
   adenine + 5-S-methyl-5-thio-alpha-D-ribofuranose <-> 5'-S-methyl-5'-thioadenosine + H2O  (intracellular)
   Genes: HP0089

6. S-adenosylmethioninamine:putrescine 3-aminopropyltransferase, EC 2.5.1.16
   H(+) + spermidine(3+) + 5'-S-methyl-5'-thioadenosine <-> putrescine + S-adenosylmethioninaminium  (intracellular)
   Genes: HP0832

7. S-adenosylmethioninamine:spermidine 3-aminopropyltransferase, EC 2.5.1.16, 2.5.1.22
   H(+) + 5'-S-methyl-5'-thioadenosine + spermine(4+) <-> spermidine(3+) + S-adenosylmethioninaminium  (intracellular)
   Genes: HP0832

8. L-cystathionine L-homocysteine-lyase (deaminating; pyruvate-forming), EC 4.4.1.8
   H2O + L-cystathionine dizwitterion <-> homocysteine zwitterion + NH4(+) + pyruvate  (intracellular)
   Genes: HP0106

9. S-(5-deoxy-D-ribos-5-yl)-L-homocysteine homocysteine-lyase [(4S)-4,5-dihydroxypentan-2,3-dione-forming], EC 4.4.1.21
   homocysteine zwitterion + (S)-4,5-dihydroxypentane-2,3-dione <-> S-(5-deoxy-D-ribos-5-yl)-L-homocysteine zwitterion  (intracellular)
   Genes: HP0105

10. S-Adenosyl-L-homocysteine homocysteinylribohydrolase, EC 3.2.2.9
   adenine + S-(5-deoxy-D-ribos-5-yl)-L-homocysteine zwitterion <-> S-adenosyl-L-homocysteine + H2O  (intracellular)
   Genes: HP0089

11. S-Adenosyl-L-methionine:DNA (cytosine-5-)-methyltransferase, EC 2.1.1.37
   H(+) + a DNA 5-methylcytosine + S-adenosyl-L-homocysteine <-> DNA-Cytosines + S-adenosyl-L-methionine  (intracellular)
   Genes: HP0051 or HP0054 or HP1121

12. ATP:L-methionine S-adenosyltransferase, EC 2.5.1.6
   H2O + ATP + L-methionine zwitterion <-> diphosphate(3-) + S-adenosyl-L-methionine + phosphate  (intracellular)
   Genes: HP0197

13. L-Cystine L-Cysteine-lyase (deaminating), EC 4.4.1.1, 4.4.1.8
   H2O + L-cystine zwitterion <-> NH4(+) + pyruvate + 3-disulfanyl-L-alanine zwitterion  (intracellular)
   Genes: HP0106

14. L-Cysteine hydrogen-sulfide-lyase (deaminating; pyruvate-forming), EC 4.1.99.1, 4.4.1.1, 4.4.1.8
   H2O + L-cysteine zwitterion <-> H(+) + NH4(+) + pyruvate + hydrogen sulfide  (intracellular)
   Genes: HP0106

15. O3-acetyl-L-serine:hydrogen-sulfide 2-amino-2-carboxyethyltransferase, EC 2.5.1.47, 2.5.1.49, 2.5.1.65, 4.2.99.8
   acetate + L-cysteine zwitterion <-> O-acetyl-L-serine zwitterion + hydrogen sulfide  (intracellular)
   Genes: HP0107

16. acetyl-CoA:L-serine O-acetyltransferase, EC 2.3.1.30
   CoA + O-acetyl-L-serine zwitterion <-> acetyl-CoA(4-) + L-serine  (intracellular)
   Genes: HP1210

17. L-Serine hydro-lyase, EC 4.3.1.17
   2-aminoacrylic acid + H2O <-> L-serine  (intracellular)
   Genes: HP0132

18. L-cysteate:2-oxoglutarate aminotransferase, EC 2.6.1.1
   2-oxoglutarate + L-cysteate(1-) <-> 3-sulfonatopyruvate(2-) + L-glutamate  (intracellular)
   Genes: HP0672

19. 3-sulfino-L-alanine:2-oxoglutarate aminotransferase, EC 2.6.1.-, 2.6.1.1
   2-oxoglutarate + 3-sulfino-L-alanine <-> 3-sulfinyl-pyruvate + L-glutamate  (intracellular)
   Genes: HP0672

20. L-Cysteine:2-oxoglutarate aminotransferase, EC 2.6.1.1, 2.6.1.3
   2-oxoglutarate + L-cysteine zwitterion <-> 3-mercaptopyruvate + L-glutamate  (intracellular)
   Genes: HP0672

21. L-cysteine:2-oxoglutarate aminotransferase, EC 2.6.1.1
   2-oxoglutarate + L-cysteine zwitterion <-> 3-mercaptopyruvate + glutamate(1-)  (intracellular)
   Genes: HP0672

Genes: HP1229, HP1189, HP0822, HP0089, HP0832, HP0106, HP0197, HP0051, HP0054, HP1121, HP0105, HP0107, HP1210, HP0132, HP0672

Subsystem: Cysteine and methionine metabolism